One subsystem of KBase model GCF_000014425.1, a genome-scale metabolic model of Lactobacillus gasseri ATCC 33323 = JCM 1131: 6 reactions and 6 genes.
The model file names no subsystems; reactions are grouped by the subsystem or pathway that their identifiers have in BiGG, VMH, KEGG or MetaCyc, so a group may be only a fragment of its pathway.

- H2O + Arbutin-6P <-> D-glucose-6-phosphate + Quinol in the cytosol. Arbutin 6-phosphate glucohydrolase (EC 3.2.1.86), encoded by LGAS_RS08620 and LGAS_RS00930 and LGAS_RS00905 and LGAS_RS00960 and LGAS_RS08205.
- H2O + Maltoheptaose <-> D-Glucose + Maltohexaose in the cytosol. Maltodextrin glucosidase (maltoheptaose), encoded by LGAS_RS01050.
- H2O + Maltopentaose <-> D-Glucose + Maltotetraose in the cytosol. Maltodextrin glucosidase (maltopentaose), encoded by LGAS_RS01050.
- H2O + Maltohexaose <-> D-Glucose + Maltopentaose in the cytosol. Maltodextrin glucosidase (maltohexaose), encoded by LGAS_RS01050.
- H2O + Maltotetraose <-> D-Glucose + Amylotriose in the cytosol. Maltodextrin glucosidase (maltotetraose), encoded by LGAS_RS01050.
- CO2 + 2 NH3 + Ureidoglycolate -> 2 H2O + 2 H+ + Allantoate in the cytosol. allantoate amidohydrolase (EC 3.5.3.9), no gene assigned.

Genes: LGAS_RS01050, LGAS_RS08620, LGAS_RS00930, LGAS_RS00905, LGAS_RS00960, LGAS_RS08205

Subsystem: Alternate Carbon Metabolism